Nitrogen metabolism in an organism or community that the file does not name
Subsystem of SRR9274829.asm1 (Gibbons-Lab/2021_microbiome_course_data), a genome-scale metabolic model of an organism or community that the file does not name. It holds 6 reactions and 3 genes.
The model file names no subsystems; reactions are grouped by the subsystem or pathway that their identifiers have in BiGG, VMH, KEGG or MetaCyc, so a group may be only a fragment of its pathway.

1. Allantoinase (ALLTN), EC 3.5.2.5
   Allantoin + H2O -> Allantoate + H+  (cytosol)

2. Carboxylic acid dissociation (H2CO3D)
   CO2 + H2O <-> Carbonic acid  (cytosol)
   Genes: k141_24_43

3. Nitrite Reductase (Ubiquinole-8, periplasm) (NTRIR3pp)
   2 H+ [periplasm] + Nitrite [periplasm] + 3 Ubiquinol-8 [cytosol] -> 2 H2O [periplasm] + Ammonium [periplasm] + 3 Ubiquinone-8 [cytosol]

4. Ureidoglycolate hydrolase (UGLYCH), EC 3.5.1.116, 3.5.3.19
   H2O + 2 H+ + (-)-Ureidoglycolate -> CO2 + Glyoxylate + 2 Ammonium  (cytosol)

5. Glutamate dehydrogenase (NAD) (GDH1), EC 1.4.1.2, 1.4.1.3, 1.4.1.4
   L-Glutamate + H2O + NAD+ <-> 2-Oxoglutarate + 2 H+ + NADH + Ammonia  (cytosol)
   Genes: k141_8_19

6. L-glutamate ferredoxin oxidoreductase (GLMS_syn), EC 1.4.7.1
   2-Oxoglutarate + 2 Reduced ferredoxin + L-Glutamine + 2 H+ -> 2 Oxidized ferredoxin + 2 L-Glutamate  (cytosol)
   Genes: k141_13_31

Genes: k141_8_19, k141_13_31, k141_24_43